One subsystem of Bacteroides intestinalis 341, DSM 17393 (cgj-tang/MAMBO_MCMC_run), a genome-scale metabolic model of Bacteroides intestinalis: 3 reactions and 1 gene.
The model file names no subsystems; reactions are grouped by the subsystem or pathway that their identifiers have in BiGG, VMH, KEGG or MetaCyc, so a group may be only a fragment of its pathway.

reaction | equation | compartment | EC | gene rule | PMID
GTP 7,8-8,9-dihydrolase Folate biosynthesis EC:3.5.4.16 | GTP + Water → Formamidopyrimidine nucleoside triphosphate | cytosol | 3.5.4.16 | 0000000.0.peg.120 | -
2-Amino-4-hydroxy-6-(erythro-1,2,3-trihydroxypropyl) dihydropteridine triphosphate 7,8-8,9-dihydrolase Folate biosynthesis EC:3.5.4.16 | 7,8-dihydroneopterin 3'-triphosphate(4-) + Water → 2,5-Diamino-6-(5-triphosphoryl-3,4-trihydroxy-2-oxopentyl)- amino-4-oxopyrimidine | cytosol | 3.5.4.16 | 0000000.0.peg.120 | -
GTP 7,8-8,9-dihydrolase Folate biosynthesis EC:3.5.4.16 | 2,5-Diaminopyrimidine nucleoside triphosphate → 2,5-Diamino-6-(5-triphosphoryl-3,4-trihydroxy-2-oxopentyl)- amino-4-oxopyrimidine | cytosol | 3.5.4.16 | 0000000.0.peg.120 | -

Subsystem: TETRAHYDROBIOPTERIN METABOLISM